# Inositol phosphate metabolism - Paenibacillus sp. S02
KEGG pathway pasz00562
Organism: Paenibacillus sp. S02 (Prokaryotes > Bacteria > Bacilli > Paenibacillus)
Derived from the reference map by orthology, which does not show that the pathway is active here.
Only part of this genome's gene assignments is listed here.
Class: Metabolism > Carbohydrate metabolism

Reactions
* 1D-myo-Inositol 3-phosphate => myo-Inositol. 1D-myo-Inositol 3-phosphate + H2O <=> myo-Inositol + Orthophosphate (R01187, EC 3.1.3.25). Catalysed by myo-inositol-1(or 4)-monophosphatase: suhB (KAI36_00754).
* Inositol 1-phosphate => myo-Inositol. Inositol 1-phosphate + H2O <=> myo-Inositol + Orthophosphate (R01185, EC 3.1.3.25). Catalysed by myo-inositol-1(or 4)-monophosphatase: suhB.
* Glycerone phosphate => D-Glyceraldehyde 3-phosphate. D-Glyceraldehyde 3-phosphate <=> Glycerone phosphate (R01015, EC 5.3.1.1). Catalysed by triosephosphate isomerase (TIM): tpiA (KAI36_00195).
* myo-Inositol 4-phosphate => myo-Inositol. myo-Inositol 4-phosphate + H2O <=> myo-Inositol + Orthophosphate (R01186, EC 3.1.3.25). Catalysed by myo-inositol-1(or 4)-monophosphatase: suhB.
* scyllo-Inositol <=> 2,4,6/3,5-Pentahydroxycyclohexanone. scyllo-Inositol + NADP+ <=> 2,4,6/3,5-Pentahydroxycyclohexanone + NADPH + H+ (R09954, EC 1.1.1.-). Catalysed by scyllo-inositol 2-dehydrogenase (NADP+): iolU_1 (KAI36_00906), iolU_3 (KAI36_02742).
